Silicibacter_pomeroyi_DSS-3_SEED_model (yw595/SEED): genome-scale metabolic model of Ruegeria pomeroyi
File Seed246200.3.xml in the GitHub repository yw595/SEED.

The model has 1150 reactions, 1123 metabolites and 862 genes. Metabolites by compartment: cytosol 998, extracellular 125.

Subsystems (reactions, genes):
- Reactions with no subsystem: 526, 312
- Exchange and demand reactions: 63, 0
- Fatty Acid Biosynthesis FASII: 33, 15
- Purine conversions: 31, 18
- pyrimidine conversions: 29, 14
- Coenzyme B12 biosynthesis: 26, 19
- Folate Biosynthesis: 24, 17
- Branched-Chain Amino Acid Biosynthesis: 15, 16
- Methionine Biosynthesis: 15, 14
- NAD and NADP cofactor biosynthesis global: 14, 12
- TCA Cycle: 13, 13
- De Novo Purine Biosynthesis: 11, 13
- KDO2-Lipid A biosynthesis: 11, 12
- Mevalonate Branch of Isoprenoid Biosynthesis: 11, 8
- Heme and Siroheme Biosynthesis: 11, 13
- Arginine Biosynthesis: 9, 11
- Tryptophan synthesis: 9, 9
- Aromatic amino acid degradation: 9, 7
- Leucine Degradation and HMG-CoA Metabolism: 9, 12
- Coenzyme A Biosynthesis: 9, 8
- Histidine Biosynthesis: 8, 9
- n-Phenylalkanoic acid degradation: 8, 9
- Riboflavin, FMN and FAD metabolism: 8, 7
- Common Pathway For Synthesis of Aromatic Compounds (DAHP synthase to chorismate): 7, 10
- Isoleucine degradation: 7, 16
- Valine degradation: 7, 16
- Lysine Biosynthesis DAP Pathway: 7, 7
- Formaldehyde assimilation: Ribulose monophosphate pathway: 7, 7
- Cobalamin synthesis: 6, 7
- Proline, 4-hydroxyproline uptake and utilization: 6, 4
- Ubiquinone Biosynthesis: 6, 7
- Pyrimidine utilization: 6, 3
- Glycolysis and Gluconeogenesis: 6, 8
- Inorganic Sulfur Assimilation: 6, 4
- Pyridoxin (Vitamin B6) Biosynthesis: 6, 9
- Glycerol and Glycerol-3-phosphate Uptake and Utilization: 6, 6
- Glutamine, Glutamate, Aspartate and Asparagine Biosynthesis: 6, 9
- Pentose phosphate pathway: 5, 5
- Deoxyribose and Deoxynucleoside Catabolism: 5, 3
- Thiamin biosynthesis: 5, 4
- Proline Synthesis: 5, 5
- Glycolate, glyoxylate interconversions: 5, 5
- Pyruvate metabolism I: anaplerotic reactions, PEP: 5, 6
- Histidine Degradation: 5, 5
- Phenylalanine and Tyrosine Branches from Chorismate: 5, 4
- Acetyl-CoA fermentation to Butyrate: 4, 6
- Pyruvate metabolism II: acetyl-CoA, acetogenesis from pyruvate: 4, 12
- Threonine and Homoserine Biosynthesis: 4, 4
- MLST: 4, 5
- Inositol catabolism: 3, 2
- Threonine degradation: 3, 4
- Protocatechuate branch of beta-ketoadipate pathway: 3, 7
- Sialic Acid Metabolism: 3, 2
- Polyamine Metabolism: 3, 7
- D-Galacturonate Utilization: 3, 4
- Arginine and Ornithine Degradation: 3, 8
- Isoprenoid Biosynthesis: 3, 2
- Serine Biosynthesis: 3, 7
- Glycine cleavage system: 3, 5
- Methylglyoxal Metabolism: 3, 3
- Catechol branch of beta-ketoadipate pathway: 3, 5
- Chitin and N-acetylglucosamine utilization: 3, 3
- Glyoxylate bypass: 3, 5
- Propionyl-CoA to Succinyl-CoA Module: 3, 4
- Macromolecule biosynthesis: 3, 103
- Fermentations: Mixed acid: 2, 2
- Pyruvate Alanine Serine Interconversions: 2, 2
- Alanine biosynthesis: 2, 2
- Butanol Biosynthesis: 2, 7
- D-ribose utilization: 2, 3
- Xylose utilization: 2, 2
- Carotenoids: 2, 2
- Methylcitrate cycle: 2, 3
- Protection from Reactive Oxygen Species: 2, 3
- D-galactarate, D-glucarate and D-glycerate catabolism: 2, 4
- Glutathione synthesis: 2, 2
- Entner-Doudoroff Pathway: 2, 3
- Ribitol, Xylitol, Arabitol, Mannitol and Sorbitol utilization: 1, 1
- Teichoic and lipoteichoic acids biosynthesis: 1, 1
- Methicillin resistance in Staphylococci: 1, 1
- Nudix proteins (nucleoside triphosphate hydrolases): 1, 2
- Threonine anaerobic catabolism gene cluster: 1, 1
- Protein Acetylation and Deacetylation in Bacteria: 1, 3
- D-gluconate and ketogluconates metabolism: 1, 1
- Di-Inositol-Phosphate biosynthesis: 1, 1
- Phenylalanine synthesis: 1, 1
- One-carbon metabolism by tetrahydropterines: 1, 1
- D-galactonate catabolism: 1, 1
- Glycerolipid and Glycerophospholipid Metabolism in Bacteria: 1, 5
- Choline and Betaine Uptake and Betaine Biosynthesis: 1, 3
- Mannose Metabolism: 1, 1
- Sucrose utilization: 1, 1
- Calvin-Benson cycle: 1, 1
- Siderophore enterobactin biosynthesis and ferric enterbactin transport: 1, 2
- Propanediol utilization: 1, 2
- Menaquinone and Phylloquinone Biosynthesis: 1, 2
- Respiratory dehydrogenases 1: 1, 3
- tRNA processing: 1, 5
- Lysine degradation: 1, 1
- Lysine biosynthesis AAA pathway 2: 1, 1
- Succinate dehydrogenase: 1, 4
- Pterin biosynthesis: 1, 1
- Glu-tRNA(Gln) transamidation: 1, 1
- Terminal cytochrome C oxidases: 1, 12
- Chorismate Synthesis: 1, 1
- Biotin biosynthesis: 1, 1
- Urea decomposition: 1, 7
- Methionine Salvage: 1, 1

Biomass reaction Biomass: 34.7965 H2O + 40.1701 ATP + 0.00427866 NAD + 0.00427866 NADP + 0.00427866 CoA + 0.00427866 FAD + 0.00427866 Pyridoxal phosphate + 0.00427866 S-Adenosyl-L-methionine + 0.256013 L-Glutamate + 0.00427866 Heme + 0.00427866 Mn2+ + 0.595803 Glycine + 0.00427866 Zn2+ + 0.500058 L-Alanine + 0.209101 GTP + 0.333546 L-Lysine + 0.234679 L-Aspartate + 0.00427866 GSH + 0.00427866 Sulfate + 0.288275 L-Arginine + 0.129877 CTP + 0.256013 L-Glutamine + 0.209702 L-Serine + 0.00427866 TPP + 0.00427866 Cu2+ + 0.149341 L-Methionine + 0.140267 UTP + 0.00427866 Ca2+ + 0.0551573 L-Tryptophan + 0.180562 L-Phenylalanine + 0.134251 L-Tyrosine + 0.0889802 L-Cysteine + 0.00427866 Tetrahydrofolate + 0.00427866 Cl- + 0.438657 L-Leucine + 0.00844049 dATP + 0.00427866 Putrescine + 0.0926226 L-Histidine + 0.215426 L-Proline + 0.234679 L-Asparagine + 0.00427866 Co2+ + 0.411598 L-Valine + 0.246647 L-Threonine + 0.00427866 Calomide + 0.00427866 10-Formyltetrahydrofolate + 0.00427866 K+ + 0.00427866 Riboflavin + 0.0150508 dGTP + 0.00427866 Mg_Mg + 0.00427866 Spermidine + 0.282551 L-Isoleucine + 0.00427866 5-Methyltetrahydrofolate + 0.0150508 dCTP + 0.00844049 TTP + 0.0290879 Bactoprenyl diphosphate + 0.00427866 Fe2+ + 0.00427866 fe3 + 0.00427866 ACP + 0.0290879 core oligosaccharide lipid A + 0.010648 phosphatidylethanolamine dioctadecanoyl + 0.010648 Phosphatidylglycerol dioctadecanoyl + 0.00427866 Ubiquinone-8 + 0.0290879 Peptidoglycan polymer (n subunits) + 0.010648 Diisoheptadecanoylphosphatidylethanolamine + 0.010648 Dianteisoheptadecanoylphosphatidylethanolamine + 0.010648 Diisoheptadecanoylphosphatidylglycerol + 0.010648 Dianteisoheptadecanoylphosphatidylglycerol + 0.010648 Stearoylcardiolipin (B. subtilis) + 0.010648 Isoheptadecanoylcardiolipin (B. subtilis) + 0.010648 Anteisoheptadecanoylcardiolipin (B. subtilis) + Protein biosynthesis + DNA replication + RNA transcription => 40 ADP + 39.9957 Phosphate + 0.6024 PPi + 40 H+ + 0.00427866 Dimethylbenzimidazole + 0.00427866 Cobinamide + Biomass + 0.00427866 apo-ACP + 0.0290879 Peptidoglycan polymer (n-1 subunits)